KBase model GCF_000724485.1: Folate biosynthesis
Organism: Bacillus methanolicus MGA3
15 reactions and 13 genes.
The model file names no subsystems; reactions are grouped by the subsystem or pathway that their identifiers have in BiGG, VMH, KEGG or MetaCyc, so a group may be only a fragment of its pathway.

reaction | equation | compartment | EC | gene rule | PMID
rxn01313_c0: 5,6,7,8-tetrahydrobiopterin:NAD+ oxidoreductase | NADH + H+ + Dihydrobiopterin <=> NAD + Tetrahydrobiopterin | cytosol | 1.5.1.34, 1.6.99.7 | BMMGA3_RS08430 | -
rxn01314_c0: 5,6,7,8-tetrahydrobiopterin:NADP+ oxidoreductase | NADPH + H+ + Dihydrobiopterin <=> NADP + Tetrahydrobiopterin | cytosol | 1.5.1.34 | BMMGA3_RS08430 | -
rxn01257_c0: chorismate:L-glutamine aminotransferase | L-Glutamine + Chorismate <=> L-Glutamate + ADC | cytosol | 2.6.1.85 | (BMMGA3_RS09255 and BMMGA3_RS00425) or BMMGA3_RS00420 | -
rxn01603_c0: 7,8-dihydropteroate:L-glutamate ligase (ADP-forming) | ATP + L-Glutamate + Dihydropteroate => ADP + Phosphate + H+ + Dihydrofolate | cytosol | 6.3.2.12, 6.3.2.17 | BMMGA3_RS12190 | -
rxn00689_c0: Tetrahydrofolate:L-glutamate gamma-ligase (ADP-forming) | ATP + L-Glutamate + Tetrahydrofolate => ADP + Phosphate + H+ + THF-L-glutamate | cytosol | 6.3.2.17 | BMMGA3_RS12190 | -
rxn03841_c0: 4-amino-4-deoxychorismate pyruvate-lyase | ADC => Pyruvate + H+ + ABEE | cytosol | 4.1.3.38 | BMMGA3_RS00430 | -
rxn02201_c0: 2-amino-4-hydroxy-6-hydroxymethyl-7,8-dihydropteridine-diphosphate:4-aminobenzoate 2-amino-4-hydroxydihydropteridine-6-methenyltransferase | ABEE + 2-Amino-4-hydroxy-6-hydroxymethyl-7-8-dihydropteridinediphosphate => PPi + H+ + Dihydropteroate | cytosol | 2.5.1.15 | BMMGA3_RS00435 | -
rxn02200_c0: 2-amino-4-hydroxy-6-hydroxymethyl-7,8-dihydropteridine:4-aminobenzoate 2-amino-4-hydroxydihydropteridine-6-methenyltransferase | ABEE + 6-hydroxymethyl dihydropterin <=> H2O + Dihydropteroate | cytosol | 2.5.1.15 | BMMGA3_RS00435 | -
rxn00302_c0: GTP 8,9-hydrolase | H2O + GTP => Formamidopyrimidine nucleoside triphosphate | cytosol | 3.5.4.16 | BMMGA3_RS10345 or BMMGA3_RS02165 | -
rxn03419_c0: formamidopyrimidine nucleoside triphosphate amidohydrolase | H2O + Formamidopyrimidine nucleoside triphosphate <=> Formate + H+ + 2,5-Diaminopyrimidine nucleoside triphosphate | cytosol | 3.5.4.16 | BMMGA3_RS10345 or BMMGA3_RS02165 | -
rxn03421_c0: 2,5-Diaminopyrimidine nucleoside triphosphate mutase | 2,5-Diaminopyrimidine nucleoside triphosphate <=> 2,5-Diamino-6-(5'-triphosphoryl-3',4'-trihydroxy-2'-oxopentyl)- amino-4-oxopyrimidine | cytosol | 3.5.4.16 | BMMGA3_RS10345 or BMMGA3_RS02165 | -
rxn03174_c0: 2-Amino-4-hydroxy-6-(erythro-1,2,3-trihydroxypropyl) dihydropteridine triphosphate hydrolase | 2,5-Diamino-6-(5'-triphosphoryl-3',4'-trihydroxy-2'-oxopentyl)- amino-4-oxopyrimidine => H2O + 7,8-Dihydroneopterin 3'-triphosphate | cytosol | 3.5.4.16 | BMMGA3_RS10345 or BMMGA3_RS02165 | -
rxn03167_c0: 2-Amino-4-hydroxy-6-(erythro-1,2,3-trihydroxypropyl) dihydropteridine triphosphate phosphohydrolase (alkaline optimum) | 3 H2O + 7,8-Dihydroneopterin 3'-triphosphate => 3 Phosphate + 3 H+ + Dihydroneopterin | cytosol | 3.1.3.1 | BMMGA3_RS03380 and BMMGA3_RS09475 | -
rxn02504_c0: 2-amino-4-hydroxy-6-(D-erythro-1,2,3-trihydroxypropyl)-7,8-dihydropteridine glycolaldehyde-lyase | Dihydroneopterin <=> Glycolaldehyde + 6-hydroxymethyl dihydropterin | cytosol | 4.1.2.25 | BMMGA3_RS00440 | -
rxn02503_c0: ATP:2-amino-4-hydroxy-6-hydroxymethyl-7,8-dihydropteridine 6'-pyrophosphotransferase | ATP + 6-hydroxymethyl dihydropterin <=> AMP + H+ + 2-Amino-4-hydroxy-6-hydroxymethyl-7-8-dihydropteridinediphosphate | cytosol | 2.7.6.3 | BMMGA3_RS00445 | -